One subsystem of cl2-1a_transposed_filled_constrained (YahyaFarooqi/AntiGEM), a genome-scale metabolic model of Bacillus subtilis subsp. subtilis str. 168: 17 reactions and 10 genes.
The model file names no subsystems; reactions are grouped by the subsystem or pathway that their identifiers have in BiGG, VMH, KEGG or MetaCyc, so a group may be only a fragment of its pathway.

- Acetyl-CoA + Butanoyl-CoA -> 3-Oxohexanoyl-CoA + Coenzyme A in the cytosol. Acetyl-CoA C-acyltransferase (butanoyl-CoA) (r) (EC 2.3.1.9, 2.3.1.16), encoded by fadA [BSU32830].
- 3-Oxohexanoyl-CoA + H+ + Nicotinamide adenine dinucleotide - reduced -> (S)-3-Hydroxyhexanoyl-CoA + Nicotinamide adenine dinucleotide in the cytosol. 3-hydroxyacyl-CoA dehydrogenase (3-oxohexanoyl-CoA) (EC 1.1.1.35, 1.1.1.211), encoded by fadN [BSU32840].
- (S)-3-Hydroxyhexanoyl-CoA -> H2O + Trans-Hex-2-enoyl-CoA in the cytosol. 3-hydroxyacyl-CoA dehydratase (3-hydroxyhexanoyl-CoA) (EC 4.2.1.17, 4.2.1.74), encoded by fadB [BSU28540] or ldeF [BSU18220].
- Acetyl-CoA + Hexanoyl-CoA (n-C6:0CoA) -> 3-Oxooctanoyl-CoA + Coenzyme A in the cytosol. Acetyl-CoA C-acyltransferase (hexanoyl-CoA) (r) (EC 2.3.1.9), encoded by fadA [BSU32830].
- 3-Oxooctanoyl-CoA + H+ + Nicotinamide adenine dinucleotide - reduced -> (S)-3-Hydroxyoctanoyl-CoA + Nicotinamide adenine dinucleotide in the cytosol. 3-hydroxyacyl-CoA dehydrogenase (3-oxooctanoyl-CoA) (EC 1.1.1.35, 1.1.1.211), encoded by fadN [BSU32840].
- (S)-3-Hydroxyoctanoyl-CoA -> H2O + Trans-Oct-2-enoyl-CoA in the cytosol. 3-hydroxyacyl-CoA dehydratase (3-hydroxyoctanoyl-CoA) (EC 4.2.1.17, 4.2.1.74), encoded by ldeF [BSU18220] or fadB [BSU28540].
- Acetyl-CoA + Octanoyl-CoA (n-C8:0CoA) -> 3-Oxodecanoyl-CoA + Coenzyme A in the cytosol. Acetyl-CoA C-acyltransferase (octanoyl-CoA) (r) (EC 2.3.1.9, 2.3.1.16), encoded by fadA [BSU32830].
- 3-Oxodecanoyl-CoA + H+ + Nicotinamide adenine dinucleotide - reduced -> (S)-3-Hydroxydecanoyl-CoA + Nicotinamide adenine dinucleotide in the cytosol. 3-hydroxyacyl-CoA dehydrogenase (3-oxodecanoyl-CoA) (EC 1.1.1.35, 1.1.1.211), encoded by fadN [BSU32840].
- (S)-3-Hydroxydecanoyl-CoA -> Trans-Dec-2-enoyl-CoA + H2O in the cytosol. 3-hydroxyacyl-CoA dehydratase (3-hydroxydecanoyl-CoA) (EC 4.2.1.17, 4.2.1.74), encoded by ldeF [BSU18220] or fadB [BSU28540].
- Acetyl-CoA + Tetradecanoyl-CoA (n-C14:0CoA) -> 3-Oxohexadecanoyl-CoA + Coenzyme A in the cytosol. Acetyl-CoA C-acyltransferase (tetradecanoyl-CoA) (r) (EC 2.3.1.9, 2.3.1.16, 2.3.1.155), encoded by fadA [BSU32830].
- 3-Oxohexadecanoyl-CoA + H+ + Nicotinamide adenine dinucleotide - reduced -> (S)-3-Hydroxyhexadecanoyl-CoA + Nicotinamide adenine dinucleotide in the cytosol. 3-hydroxyacyl-CoA dehydrogenase (3-oxohexadecanoyl-CoA) (EC 1.1.1.35, 1.1.1.211), encoded by fadN [BSU32840].
- (S)-3-Hydroxyhexadecanoyl-CoA -> H2O + Trans-Hexadec-2-enoyl-CoA in the cytosol. 3-hydroxyacyl-CoA dehydratase (3-hydroxyhexadecanoyl-CoA) (EC 4.2.1.17, 4.2.1.74), encoded by ldeF [BSU18220] or fadB [BSU28540].
- 2 Acetyl-CoA -> Acetoacetyl-CoA + Coenzyme A in the cytosol. Acetyl-CoA C-acetyltransferase (EC 2.3.1.9), encoded by mmgA [BSU24170].
- Acetyl-CoA + ATP + Bicarbonate -> ADP + H+ + Malonyl CoA + Phosphate in the cytosol. Acetyl-CoA carboxylase (EC 6.4.1.2), encoded by accA [BSU29200] and accD [BSU29210] and accB [BSU24350] and accC [BSU24340] and birA [BSU22440].
- 3-Oxododecanoyl-CoA + H+ + Nicotinamide adenine dinucleotide - reduced -> (S)-3-Hydroxydodecanoyl-CoA + Nicotinamide adenine dinucleotide in the cytosol. 3-hydroxyacyl-CoA dehydrogenase (3-oxododecanoyl-CoA) (EC 1.1.1.35, 1.1.1.211), encoded by fadN [BSU32840].
- 3-Oxotetradecanoyl-CoA + H+ + Nicotinamide adenine dinucleotide - reduced -> (S)-3-Hydroxytetradecanoyl-CoA + Nicotinamide adenine dinucleotide in the cytosol. 3-hydroxyacyl-CoA dehydrogenase (3-oxotetradecanoyl-CoA) (EC 1.1.1.35, 1.1.1.211), encoded by fadN [BSU32840].
- (S)-3-Hydroxytetradecanoyl-CoA -> H2O + Trans-Tetradec-2-enoyl-CoA in the cytosol. 3-hydroxyacyl-CoA dehydratase (3-hydroxytetradecanoyl-CoA) (EC 4.2.1.17, 4.2.1.74), encoded by ldeF [BSU18220] or fadB [BSU28540].

Genes: fadA, mmgA, accA, accD, accB, accC, birA, fadN, fadB, ldeF

Subsystem: Membrane Lipid Metabolism